One subsystem of AGORA2 Enterococcus faecium UAA1024, a genome-scale metabolic model of Enterococcus faecium UAA1024, version 2.01: 18 reactions and 20 genes.

1. acetaldehyde dehydrogenase (acetylating), EC 1.2.1.10
   Acetaldehyde + CoA + NAD+ ⇌ Acetyl-CoA + H+ + NADH  (cytosol)
   Genes: U9W_RS01185

2. Acetyl-CoA:carbon-dioxide ligase (ADP-forming), EC 6.4.1.2
   Acetyl-CoA + Carboxybiotin-carboxyl-carrier protein → Holocarboxylase (biotin covalent bound to Lys residue of apoC) + Malonyl-CoA  (cytosol)
   Genes: U9W_RS03325 and U9W_RS03320

3. Pyruvate-flavodoxin oxidoreductase (EC 1.2.7.-), EC 1.2.7.1
   Acetyl-CoA + CO2 + Reduced ferredoxin ⇌ CoA + Oxidized ferredoxin + H+ + Pyruvate  (cytosol)
   Genes: U9W_RS10415

4. D-Lactate Dehydrogenase, EC 1.1.1.28
   D-lactate + NAD+ ⇌ H+ + NADH + Pyruvate  (cytosol)
   Genes: U9W_RS09210 or U9W_RS06355

5. pyruvate formate lyase, EC 2.3.1.54
   CoA + Pyruvate → Acetyl-CoA + Formate  (cytosol)
   Genes: U9W_RS09370 or U9W_RS09365

6. phosphotransacetylase, EC 2.3.1.8
   Acetyl-CoA + phosphate ⇌ Acetyl phosphate + CoA  (cytosol)
   Genes: U9W_RS12730

7. acetate kinase, EC 2.7.2.1
   Acetate + ATP ⇌ Acetyl phosphate + ADP  (cytosol)
   Genes: U9W_RS03065

8. pyruvate oxidase, EC 1.2.3.3
   H+ + O2 + phosphate + Pyruvate → Acetyl phosphate + CO2 + Hydrogen peroxide  (cytosol)
   Genes: U9W_RS00175

9. alcohol dehydrogenase (glycerol), EC 1.1.1.1
   D-Glyceraldehyde + H+ + NADH ⇌ Glycerol + NAD+  (cytosol)
   Genes: U9W_RS02220 or U9W_RS01185

10. Dihydroxyacetone phosphotransferase, EC 2.7.1.121
   glycerone + Phosphoenolpyruvate → Dihydroxyacetone phosphate + Pyruvate  (cytosol)
   Genes: U9W_RS14470 or U9W_RS14470 or U9W_RS14480 or U9W_RS14475

11. Methylglyoxal Synthase, EC 4.2.3.3
   Dihydroxyacetone phosphate → methylglyoxal + phosphate  (cytosol)
   Genes: U9W_RS02080

12. Lactoylglutathione Lyase, EC 4.4.1.5
   Reduced glutathione + methylglyoxal → (R)-S-lactoylglutathionate(1-)  (cytosol)
   Genes: U9W_RS12330

13. Hydroxyacylglutathione Hydrolase, EC 3.1.2.6
   H2O + (R)-S-lactoylglutathionate(1-) → Reduced glutathione + H+ + D-lactate  (cytosol)
   Genes: U9W_RS08845

14. D-Lactate dehydrogenase irreversible, EC 1.1.2.4, 1.1.2.5
   2 Ferricytochrome c + D-lactate → 2 Ferrocytochrome C + 2 H+ + Pyruvate  (cytosol)
   Genes: U9W_RS09210 or U9W_RS06355

15. D-lactate dehydrogenase, EC 1.1.2.4
   D-lactate + Ubiquinone-8 → Pyruvate + Ubiquinol-8  (cytosol)
   Genes: U9W_RS09210 or U9W_RS06355

16. L-Lactate dehydrogenase, irreversible
   2 Ferricytochrome c + L-lactate → 2 Ferrocytochrome C + 2 H+ + Pyruvate  (cytosol)
   Genes: U9W_RS04875 or U9W_RS08240

17. L-Lactate dehydrogenase (ubiquinone), EC 1.1.2.3
   L-lactate + Ubiquinone-8 → Pyruvate + Ubiquinol-8  (cytosol)
   Genes: U9W_RS08240 or U9W_RS04875

18. L-Lactate dehydrogenase (menaquinone), EC 1.1.2.3
   L-lactate + Menaquinone 8 → Menaquinol 8 + Pyruvate  (cytosol)
   Genes: U9W_RS04875 or U9W_RS08240

Subsystem: Pyruvate metabolism